Cardiolipin Biosynthesis CL(13:0/i-16:0/22:0/22:0) (SMP0198100)

Organism: Homo sapiens
Category: Metabolite Pathway / Metabolic

Summary:
Cardiolipin (CL) is an important component of the inner mitochondrial membrane where it constitutes about 20% of the total lipid composition. It is essential for the optimal function of numerous enzymes that are involved in mitochondrial energy metabolism (Wikipedia). Cardiolipin biosynthesis occurs mainly in the mitochondria, but there also exists an alternative synthesis route for CDP-diacylglycerol that takes place in the endoplasmic reticulum. This second route may supplement this pathway. All membrane-localized enzymes are coloured dark green in the image. First, dihydroxyacetone phosphate (or glycerone phosphate) from glycolysis is used by the cytosolic enzyme glycerol-3-phosphate dehydrogenase [NAD(+)] to synthesize sn-glycerol 3-phosphate. Second, the mitochondrial outer membrane enzyme glycerol-3-phosphate acyltransferase esterifies an acyl-group to the sn-1 position of sn-glycerol 3-phosphate to form 1-acyl-sn-glycerol 3-phosphate (lysophosphatidic acid or LPA). Third, the enzyme 1-acyl-sn-glycerol-3-phosphate acyltransferase converts LPA into phosphatidic acid (PA or 1,2-diacyl-sn-glycerol 3-phosphate) by esterifying an acyl-group to the sn-2 position of the glycerol backbone. PA is then transferred to the inner mitochondrial membrane to continue cardiolipin synthesis. Fourth, magnesium-dependent phosphatidate cytidylyltransferase catalyzes the conversion of PA into CDP-diacylglycerol. Fifth, CDP-diacylglycerol--glycerol-3-phosphate 3-phosphatidyltransferase synthesizes phosphatidylglycerophosphate (PGP). Sixth, phosphatidylglycerophosphatase and protein-tyrosine phosphatase dephosphorylates PGP to form phosphatidylglycerol (PG). Last, cardiolipin synthase catalyzes the synthesis of cardiolipin by transferring a phosphatidyl group from a second CDP-diacylglycerol to PG. It requires a divalent metal cation cofactor.

Proteins:
Glycerol-3-phosphate dehydrogenase [NAD(+)], cytoplasmic (GPD1, P21695); 1-Acyl-sn-glycerol-3-phosphate acyltransferase epsilon (AGPAT5, Q9NUQ2); Phosphatidate cytidylyltransferase 2 (CDS2, O95674); CDP-diacylglycerol--glycerol-3-phosphate 3-phosphatidyltransferase, mitochondrial (PGS1, Q32NB8); Phosphatidylglycerophosphatase and protein-tyrosine phosphatase 1 (PTPMT1, Q8WUK0); Cardiolipin synthase (CRLS1, Q9UJA2); Glycerol-3-phosphate acyltransferase

Genes in the diagram:
GPAM

Metabolites:
CDP-DG(22:0/22:0); Coenzyme A; Cytidine monophosphate; Cytidine triphosphate; Dihydroxyacetone phosphate; Glycerol 3-phosphate; Hydrogen Ion; Isohexadecanoyl-CoA; NAD; NADH; PG(16:0/16:0); Phosphate; Pyrophosphate; Tridecanoyl-CoA; Water

Reactions among these elements:
1. Dihydroxyacetone phosphate + NADH => Glycerol 3-phosphate + NAD; catalysed by Glycerol-3-phosphate dehydrogenase [NAD(+)], cytoplasmic (GPD1)

References:
PMID 16678169, PMID 21173190, PMID 22409430, PMID 18238778, PMID 24549054, PMID 7772607, PMID 14702039, PMID 17974005